P1_C6 (Mvgnu/glyclact): Folate Metabolism
Organism: an organism or community that the file does not name
13 reactions and 16 genes.
The model file names no subsystems; reactions are grouped by the subsystem or pathway that their identifiers have in BiGG, VMH, KEGG or MetaCyc, so a group may be only a fragment of its pathway.

1. Alkaline phosphatase  Dihydroneopterin (AKP1), EC 3.1.3.1
   2-Amino-4-hydroxy-6-(erythro-1,2,3-trihydroxypropyl)dihydropteridine triphosphate + 3 H2O -> Dihydroneopterin + 2 H+ + 3 Phosphate  (cytosol)
   Genes: BHEGOBKO_00702 or BHEGOBKO_01348

2. Folate reductase (FOLR2), EC 1.5.1.3
   Folate + NADPH + H+ -> 7,8-Dihydrofolate + NADP+  (cytosol)
   Genes: BHEGOBKO_02964

3. Formate-tetrahydrofolate ligase (FTHFLi), EC 6.3.4.3
   ATP + Formate + 5,6,7,8-Tetrahydrofolate -> 10-Formyltetrahydrofolate + ADP + Phosphate  (cytosol)
   Genes: BHEGOBKO_05604

4. Methenyltetrahydrofolate cyclohydrolase (MTHFC), EC 1.5.1.15, 3.5.4.9
   H2O + 5,10-Methenyltetrahydrofolate <-> 10-Formyltetrahydrofolate + H+  (cytosol)
   Genes: BHEGOBKO_00538 or BHEGOBKO_05604

5. Glycolaldehyde dehydrogenase (GCALDD), EC 1.2.1.21
   Glycolaldehyde + H2O + NAD+ -> Glycolate + 2 H+ + NADH  (cytosol)
   Genes: BHEGOBKO_02915 or BHEGOBKO_03995 or BHEGOBKO_04179 or BHEGOBKO_05661

6. Glycine Cleavage System (GLYCL), EC 1.4.4.2, 1.8.1.4, 2.1.2.10
   Glycine + NAD+ + 5,6,7,8-Tetrahydrofolate -> CO2 + 5,10-Methylenetetrahydrofolate + NADH + Ammonium  (cytosol)
   Genes: BHEGOBKO_00582 and BHEGOBKO_00584

7. Methylenetetrahydrofolate dehydrogenase (NADP) (MTHFD), EC 1.5.1.5
   5,10-Methylenetetrahydrofolate + NADP+ <-> 5,10-Methenyltetrahydrofolate + NADPH  (cytosol)
   Genes: BHEGOBKO_00538

8. Tetrahydrofolate aminomethyltransferase (THFAT), EC 2.1.2.10
   H2O + 5,10-Methenyltetrahydrofolate -> 5-Formyltetrahydrofolate + H+  (cytosol)

9. 5 formethyltetrahydrofolate cyclo ligase (FTHFCL), EC 6.3.3.2
   5-Formyltetrahydrofolate + ATP -> ADP + 5,10-Methenyltetrahydrofolate + Phosphate  (cytosol)
   Genes: BHEGOBKO_00623

10. Methylenetetrahydrofolate dehydrogenase  NAD (MTHFD2i), EC 1.5.1.15
   5,10-Methylenetetrahydrofolate + NAD+ -> 5,10-Methenyltetrahydrofolate + NADH  (cytosol)
   Genes: BHEGOBKO_00490

11. 5 10 methylenetetrahydrofolatereductase  NADPH (MTHFR3), EC 1.5.1.20
   2 H+ + 5,10-Methylenetetrahydrofolate + NADPH -> 5-Methyltetrahydrofolate + NADP+  (cytosol)
   Genes: BHEGOBKO_00611

12. 2-amino-4-hydroxy-6-hydroxymethyldihydropteridine diphosphokinase (HPPK)
   2 Amino 4 hydroxy 6 hydroxymethyl 7 8 dihydropteridine + ATP -> 2 Amino 4 hydroxy 6 hydroxymethyl 7 8 dihydropteridine diphosphate + AMP + H+  (cytosol)
   Genes: BHEGOBKO_05538

13. Dihydropteroate synthase (FOLD3), EC 2.5.1.15
   2 Amino 4 hydroxy 6 hydroxymethyl 7 8 dihydropteridine diphosphate + 4-Aminobenzoate -> Dihydropteroate + Diphosphate  (cytosol)
   Genes: BHEGOBKO_05536